Cysteine Metabolism in an organism or community that the file does not name
Subsystem of bin.5.permissive (franciscozorrilla/metaGEM), a genome-scale metabolic model of an organism or community that the file does not name. It holds 4 reactions and 2 genes.
The model file names no subsystems; reactions are grouped by the subsystem or pathway that their identifiers have in BiGG, VMH, KEGG or MetaCyc, so a group may be only a fragment of its pathway.

1. 3',5'-bisphosphate nucleotidase, EC 3.1.3.7
   H2O + Adenosine 3',5'-bisphosphate -> AMP + Phosphate  (cytosol)

2. Cysteine Desulfhydrase, EC 4.4.1.8
   L-Cysteine + H2O -> Hydrogen sulfide + Ammonium + Pyruvate  (cytosol)
   Genes: NODE_181_length_3312_cov_2_496776

3. Sulfate adenyltransferase, EC 2.7.7.4
   ATP + GTP + H2O + Sulfate -> Adenosine 5'-phosphosulfate + GDP + Phosphate + Diphosphate  (cytosol)
   Genes: NODE_47_length_6997_cov_2_568712

4. Adenylyl-sulfate kinase, EC 2.7.1.25
   Adenosine 5'-phosphosulfate + ATP -> ADP + H+ + 3'-Phosphoadenylyl sulfate  (cytosol)

Genes: NODE_181_length_3312_cov_2_496776, NODE_47_length_6997_cov_2_568712